SRR9275445.asm1 (Gibbons-Lab/2021_microbiome_course_data): Exchange and demand reactions
Organism: an organism or community that the file does not name
221 reactions.

Boundary reactions, cytosol, leaves the system: 2-Octaprenyl-6-hydroxyphenol; P-Cresol; 4-Hydroxy-benzyl alcohol; Lipoate (protein bound).
Boundary reactions, extracellular space, both ways: (S)-Propane-1,2-diol; 2,5-diketo-D-gluconate; 2-Aminoethylphosphonate; 2-Dehydro-D-gluconate; N 2 methyl 3 5 dinitrophenyl 4 methyl 3 5 dinitroaniline; 2 methylpropanoic acid; 2-Phosphoglycolate; N N bis 3 5 dinitrotolyl amine; 3 methylbutanoic acid; 4-Aminobutanoate; 4-Amino-5-hydroxymethyl-2-methylpyrimidine; 4-Hydroxybenzoate; Trans 4 Hydroxy L proline; 5'-deoxyribose; L-alanine-L-glutamate; Alpha L Arabinan; L-Cysteate; 3 hydroxy 5Z 8Z tetradecedienic acid; L Arabinitol; Acetoacetate; Acetaldehyde; N-Acetyl-D-glucosamine; N-Acetyl-D-mannosamine; N-Acetylneuraminate; R Acetoin; Acetamide; Adenine; 2-Oxoglutarate; Beta-Alanine; Ala L asp L; Ala L glu L; D-Alanine; L-Alanine; N-Acetyl-D-glucosamine(anhydrous)N-Acetylmuramic acid; L-Arabinose; Alpha-L-Arabinan (3 subunits); Arbutin 6-phosphate; Arbutin; L-Arginine; L-Ascorbate; L-Asparagine; Arsenite; L-Aspartate; Biotin; Benzyl alcohol; Calcium; Cellobiose; Cys Gly; Choline; N,N'-diacetylchitobiose; Citrate; Chloride; CO2; Carbon monoxide; Coenzyme A; Co2+; Creatine cytosol; L-Carnitine; Creatinine; Copper; L-Cysteine; Decanoate (n-C10:0); Dextrin; 4,5-dihydroxy-2,3-pentanedione; Deoxyribose; 1-deoxy-D-xylulose; Enterochelin; Ethanolamine; Fe2+; Iron (Fe3+); Fe(III)dicitrate; Ferrypyoverdine P putida KT2440 specific; Fe-enterobactin; Folate; N-Formimidoyl-L-glutamate; D-Fructose; L-fuculose; Sn-Glycero-3-phosphocholine; Sn-Glycero-3-phosphoethanolamine; Glycerophosphoglycerol; Sn-Glycero-3-phospho-1-inositol; Glycerophosphoserine; Beta D-Galactose; D-Galactose; Galactitol; D-Glucosamine; Glycolaldehyde; D-Glucose; Alpha D-glucose; L-Glutamine; L-Glutamate; Beta-1,3/1,4-glucan (Barley, n=4, Glc beta1->3,4 Glc); Beta-1,3/1,4-glucan (Barley, n=6, Glc beta1->3,4 Glc); Gly asn L; Gly asp L; Glycine; Gly glu L; Gly pro L C7H12N2O3; D-Glyceraldehyde; Glycine betaine; Glycerol 3-phosphate; Glycerol; Glycolate; Reduced glutathione; Guanine; H2O; Hydrogen sulfide; H+; Bicarbonate; Hexanesulfonate; L-Histidine; L-Homoserine; Hexanoate (n-C6:0); Hypoxanthine; Isobutanol; Isocitrate; L-Isoleucine; Indole 3 acetate; Myo-Inositol; Iron bound extracellular staphyloferrin A; Iron bound extracellular staphyloferrin B; Potassium; Lactose; L-Leucine; Lipoate; Laminaribiose; L-Lysine; D-Malate; L-Malate; Maltose; Maltoheptaose; Maltohexaose; Maltotriose; Maltotetraose; D-Mannose; Mannobiose (beta-1,4); Mannotriose (beta-1,4); Melibiose; Methanol; Met L ala L C8H16N2O3S; D-Methionine; L-Methionine; L methionine R oxide; L Methionine S oxide; L-methionine-R-sulfoxide; L-Methionine Sulfoxide; Magnesium; S-Methyl-L-methionine; Manganese; D-Mannitol 1-phosphate.
Boundary reactions, extracellular space, both ways: D-Mannitol; Molybdate; Methanesulfonate; Nicotinamide; Ammonium; Nitrite; Nitrate; O2; Octanoate (n-C8:0); Ornithine; Oxalate; Phenylacetaldehyde; Phenylethyl alcohol; Phenethylamine; L-Phenylalanine; Protoheme; Phosphate; Propionate (n-C3:0); Propanoyl phosphate; Diphosphate; L-Proline; Proline-histidine-glutamine tripeptide; Putrescine; Pyoverdine P putida specific; Raffinose; D-Ribose; Riboflavin C17H20N4O6; L-Rhamnose; Sulfur; Salmochelin-S4; Salmochelin-S4-Fe-III; D-Sorbitol; Selenate; D-Serine; L-Serine; Serine-glutamine-glycine tripeptide; Shikimate; Selenite; Sulfite; Sulfate; Spermidine; Staphyloferrin A; Staphyloferrin B; Succinate; Sucrose; L-tartrate; Taurine; Tetrathionate; Thiamin; L-Threonine; 2 4 6 Trinitrotoluene; Trehalose; L-Tryptophan; Thiosulfate; L-Tyrosine; Undecaprenyl diphosphate; Undecaprenyl phosphate; Uracil; Urate; Urea; L-Valine; Xanthine; Xylotriose; D-Xylose; Xylan (4 backbone units, 1 glcur side chain); Xylobiose; Zinc.